One subsystem of Path2Models BMID000000142319, a genome-scale metabolic model of alpha proteobacterium HIMB59: 12 reactions and 20 genes.
The model assigns no subsystems; reactions are grouped by the KEGG pathway of their KEGG reaction, so a group may be only a fragment of its pathway. Arrows are two-way because the pipeline did not curate directions.

- H2O + cis-aconitate(3-) <=> isocitrate(3-) in the intracellular. isocitrate hydro-lyase (cis-aconitate-forming) (EC 4.2.1.3), encoded by HIMB59_00002620.
- H2O + cis-aconitate(3-) <=> citrate in the intracellular. citrate hydro-lyase (cis-aconitate-forming) (EC 4.2.1.3, 4.2.1.4), encoded by HIMB59_00002620.
- H2O + acetyl-CoA(4-) + oxaloacetate <=> H(+) + CoA + citrate in the intracellular. acetyl-CoA:oxaloacetate C-acetyltransferase (thioester-hydrolysing) (EC 2.3.3.1, 2.3.3.3, 4.1.3.7), encoded by HIMB59_00012460.
- CoA + acetoacetyl-CoA(4-) <=> 2 acetyl-CoA(4-) in the intracellular. Acetyl-CoA:acetyl-CoA C-acetyltransferase (EC 2.3.1.16, 2.3.1.9), encoded by HIMB59_00002740.
- H(+) + L-glutamine zwitterion + ADP + phosphate <=> NH4(+) + ATP + L-glutamate in the intracellular. L-Glutamate:ammonia ligase (ADP-forming) (EC 6.3.1.2), encoded by HIMB59_00000070 or HIMB59_00008340 or HIMB59_00010750 or HIMB59_00012940 or HIMB59_00013120 or HIMB59_00013170 or HIMB59_00013230.
- 2-oxoglutarate + glycine <=> glyoxylate + L-glutamate in the intracellular. Glycine:2-oxoglutarate aminotransferase (EC 2.6.1.4, 2.6.1.44), encoded by HIMB59_00013910.
- L-serine + glyoxylate <=> glycine + 3-hydroxypyruvate in the intracellular. L-Serine:glyoxylate aminotransferase (EC 2.6.1.45), encoded by HIMB59_00013910 or HIMB59_00014110.
- (6R)-5,10-methylenetetrahydrofolate + H2O + glycine <=> L-serine + (6S)-5,6,7,8-tetrahydrofolate in the intracellular. 5,10-Methylenetetrahydrofolate:glycine hydroxymethyltransferase (EC 2.1.2.1), encoded by HIMB59_00014110 or HIMB59_00001390 or HIMB59_00001500 or HIMB59_00006310 or HIMB59_00013360 or HIMB59_00013390.
- glycine + (6S)-5,6,7,8-tetrahydrofolate + NAD(+) <=> NADH(2-) + CO(2) + NH4(+) + (6R)-5,10-methylenetetrahydrofolate in the intracellular. glycine synthase (EC 1.4.4.2, 1.8.1.4, 2.1.2.10), encoded by HIMB59_00001390 or HIMB59_00001500 or HIMB59_00006310 or HIMB59_00013360 or HIMB59_00013390.
- formate + NAD(+) <=> NADH(2-) + CO(2) in the intracellular. Formate:NAD+ oxidoreductase (EC 1.2.1.2), encoded by HIMB59_00009930.
- H(+) + NADH(2-) + oxaloacetate <=> NAD(+) + (S)-malate in the intracellular. (S)-malate:NAD+ oxidoreductase (EC 1.1.1.299, 1.1.1.37, 1.1.1.38), encoded by HIMB59_00002650.
- H(+) + 3-phospho-D-glycerate + ADP <=> D-glycerate + ATP in the intracellular. ATP:(R)-glycerate 3-phosphotransferase (EC 2.7.1.31), encoded by HIMB59_00001200.

Subsystem: Glyoxylate and dicarboxylate metabolism